One subsystem of recon2 (ImNotaGit/MTA), a genome-scale metabolic model of Homo sapiens: 869 reactions and 150 genes (part 2 of 6).

154. production of 3-hydroxyoctadecenoylcarnitinec
   L-Carnitine + 3-hydroxyoctadecenoylcoa <=> CoA + 3-hydroxy-octadecenoyl carnitine  (cytosol)
   Genes: CPT1A or CPT1B or CPT1C

155. transport of 3-hydroxy-octadecenoyl carnitine into extra cellular space
   3-hydroxy-octadecenoyl carnitine [cytosol] => 3-hydroxy-octadecenoyl carnitine [extracellular space]
   Note: elevated in LCHAD and TFP deficiency.

156. fatty acid beta oxidation(C18:1-->C16:1)m
   H2O + CoA + NAD+ + FAD + 11-octadecenoylcoa => H+ + NADH + Acetyl-CoA + FADH2 + Hexadecenoyl-CoA (n-C16:1CoA)  (mitochondrion)
   Genes: ACADVL and HADHA and HADHB
   Evidence: PMID 20195903, 20490924
   Note: mitochondrial beta oxidation

157. Beta oxidation  fatty acid, EC 4.2.1.74
   4 H2O + 4 CoA + 4 NAD+ + 3 FAD + Hexadecenoyl-CoA (n-C16:1CoA) => 4 H+ + 4 NADH + 4 Acetyl-CoA + 3 FADH2 + Octanoyl-CoA (n-C8:0CoA)  (mitochondrion)
   Genes: (ACADS) or (ACADM)
   Note: _4 rounds of beta ox, 1 loss of degree of unsat -> only 3 fad oxidized c16:1 -> c8:0 4 step FAO lumped for 2 rounds  also includes EC 1.1.1.35, 1.1.1.211, 1.3.3.6, 4.2.1.17, 4.2.1.74 NJ

158. Beta oxidation of med/long chain fatty acid, EC 1.3.99.3
   3 H2O + 3 CoA + 3 NAD+ + 3 FAD + Octanoyl-CoA (n-C8:0CoA) => 3 H+ + 3 NADH + 4 Acetyl-CoA + 3 FADH2  (mitochondrion)
   Genes: (ACADS) or (ACADM)
   Evidence: PMID 2565344, 3035565
   Note: TDV (9/7/2004) Other enzymes: 1.3.3.6, 4.2.1.74, 4.2.1.17, 1.1.1.35, 1.1.1.211

159. trans-Oct-2-enoyl-CoA reductase Fatty acid elongation in mitochondria EC:1.3.1.38
   NADP+ + Octanoyl-CoA (n-C8:0CoA) <=> H+ + NADPH + (2E)-Octenoyl-CoA  (mitochondrion)
   Genes: COASY
   Evidence: PMID 12654921

160. (S)-Hydroxyoctanoyl-CoA hydro-lyase Fatty acid elongation in mitochondria / Fatty acid metabolism EC:4.2.1.17
   H2O + (2E)-Octenoyl-CoA => (S)-Hydroxyoctanoyl-CoA  (mitochondrion)
   Evidence: PMID 8012501, 8188243

161. (S)-Hydroxyoctanoyl-CoA:NAD+ oxidoreductase Fatty acid elongation in mitochondria / Fatty acid metabolism EC:1.1.1.211
   NAD+ + (S)-Hydroxyoctanoyl-CoA => H+ + NADH + 3-Oxooctanoyl-CoA  (mitochondrion)
   Genes: ACADM
   Evidence: PMID 10231530, 10329704, 1550553, 1651711, 7150615, 8188243, 8687463, 9553139

162. Hexanoyl-CoA:acetyl-CoA C-acyltransferase Fatty acid elongation in mitochondria / Fatty acid metabolism EC:2.3.1.16
   CoA + 3-Oxooctanoyl-CoA => Acetyl-CoA + Hexanoyl-CoA  (mitochondrion)
   Evidence: PMID 1121274, 1679347, 3194209, 6378901, 8241273

163. trans-Hex-2-enoyl-CoA reductase Fatty acid elongation in mitochondria EC:1.3.1.38
   H+ + NADPH + (2E)-Hexenoyl-CoA <=> NADP+ + Hexanoyl-CoA  (mitochondrion)
   Genes: (EHHADH) or (HADH) or (HSD17B10) or (HSD17B4)
   Evidence: PMID 12654921

164. EC:1.3.3.6
   ubiquinone-10 + Hexanoyl-CoA => Ubiquinol-10 + (2E)-Hexenoyl-CoA  (mitochondrion)
   Evidence: PMID 17603022, 1774065, 3597357, 6240978, 7876265

165. (S)-Hydroxyhexanoyl-CoA hydro-lyase Fatty acid elongation in mitochondria / Fatty acid metabolism EC:4.2.1.17
   H2O + (2E)-Hexenoyl-CoA => (S)-Hydroxyhexanoyl-CoA  (mitochondrion)
   Evidence: PMID 8012501, 8188243

166. (S)-Hydroxyhexanoyl-CoA:NAD+ oxidoreductase Fatty acid elongation in mitochondria / Fatty acid metabolism EC:1.1.1.211 EC:1.1.1.35
   NAD+ + (S)-Hydroxyhexanoyl-CoA => H+ + NADH + 3-Oxohexanoyl-CoA  (mitochondrion)
   Genes: ALDH4A1
   Evidence: PMID 10231530, 10329704, 1550553, 1651711, 7150615, 8188243, 8687463, 9553139

167. Acetyl-CoA:acetyl-CoA C-acetyltransferase Fatty acid elongation in mitochondria / Fatty acid metabolism EC:2.3.1.16
   CoA + 3-Oxohexanoyl-CoA => Acetyl-CoA + Butanoyl-CoA  (mitochondrion)
   Genes: SLC25A1
   Evidence: PMID 10806397, 1121274, 1679347, 1735445, 1979337, 2048733, 3194209, 6378901, 8241273

168. fatty acid beta oxidation(C4-->C2)m
   H2O + CoA + NAD+ + FAD + Butanoyl-CoA => H+ + NADH + 2 Acetyl-CoA + FADH2  (mitochondrion)
   Genes: ACADS and ECHS1 and HADH and ACAA2
   Evidence: PMID 20195903, 20490924

169. EC:1.3.3.6
   ubiquinone-10 + Octanoyl-CoA (n-C8:0CoA) => Ubiquinol-10 + (2E)-Octenoyl-CoA  (mitochondrion)
   Evidence: PMID 17603022, 1774065, 3597357, 6240978, 7876265

170. fatty acid beta oxidation(C8-->C6)m
   H2O + CoA + NAD+ + FAD + Octanoyl-CoA (n-C8:0CoA) => H+ + NADH + Acetyl-CoA + FADH2 + Hexanoyl-CoA (n-C6:0CoA)  (mitochondrion)
   Genes: ACADM and ECHS1 and HADH and ACAA2
   Evidence: PMID 20195903, 20490924

171. fatty acid beta oxidation(C6-->C4)m
   H2O + CoA + NAD+ + FAD + Hexanoyl-CoA (n-C6:0CoA) => H+ + NADH + Acetyl-CoA + FADH2 + Butanoyl-CoA  (mitochondrion)
   Genes: ACADM and ECHS1 and HADH and ACAA2
   Evidence: PMID 20195903, 20490924

172. transport of Hexanoyl-CoA (n-C6:0CoA) from mitochondria into cytosol
   Hexanoyl-CoA (n-C6:0CoA) [mitochondrion] => Hexanoyl-CoA (n-C6:0CoA) [cytosol]
   Genes: DBI
   Evidence: PMID 20511713, 11859412, 16908521, 8001684
   Note: acyl coA binding protein is localized in cytosol, nucelus, golgi, E.R., mitochondrial inter memebrane space. In mitochondria its released when the integrity of the organelle is compromised. It has wide role in lipid metabolism, also acts as a coA transporter between different cellular compartments. can transport accumulated acyl coAs from cutosol into mitochondria for beta oxidation or into cytosol for either transport into other compartemnts or for elliciting signalling cascades.

173. production of hexanoylcarnitine
   L-Carnitine + Hexanoyl-CoA (n-C6:0CoA) <=> CoA + hexanoyl carnitine  (cytosol)
   Genes: CPT1A or CPT1B or CPT1C
   Evidence: PMID 8214594, 8496747, 8491807

174. transport of hexanoyl carnitine into the extra cellular fluid
   hexanoyl carnitine [cytosol] => hexanoyl carnitine [extracellular space]
   Note: elevated in MCAD

175. fatty acid beta oxidation(C16:1-->C14:1)m
   H2O + CoA + NAD+ + FAD + Hexadecenoyl-CoA (n-C16:1CoA) => H+ + NADH + Acetyl-CoA + FADH2 + 7-tetradecenoylcoa  (mitochondrion)
   Genes: ACADVL and HADHA and HADHB
   Evidence: PMID 20195903, 20490924
   Note: mitochondrial beta oxidation

176. fatty acid beta oxidation(C14:1-->C12:1)m
   H2O + CoA + NAD+ + FAD + 7-tetradecenoylcoa => H+ + NADH + Acetyl-CoA + FADH2 + 5-dodecenoylcoa  (mitochondrion)
   Genes: ACADVL and HADHA and HADHB
   Evidence: PMID 20195903, 20490924
   Note: mitochondrial beta oxidation

177. fatty acid beta oxidation(C12:1-->C10:1)m
   H2O + CoA + NAD+ + FAD + 5-dodecenoylcoa => H+ + NADH + Acetyl-CoA + FADH2 + 3-decenoylcoa  (mitochondrion)
   Genes: ACADM and ECHS1 and HADH and ACAA2
   Evidence: PMID 20195903, 20490924
   Note: mitochondrial beta oxidation

178. isomerization(C10:1)m
   3-decenoylcoa => trans-Dec-2-enoyl-CoA  (mitochondrion)
   Genes: ECI1
   Note: delta3-cis->delta 2-trans isomerase

179. (S)-Hydroxydecanoyl-CoA hydro-lyase Fatty acid elongation in mitochondria / Fatty acid metabolism EC:4.2.1.17
   (S)-Hydroxydecanoyl-CoA <=> H2O + trans-Dec-2-enoyl-CoA  (mitochondrion)
   Evidence: PMID 8012501, 8188243

180. trans-Dec-2-enoyl-CoA reductase Fatty acid elongation in mitochondria EC:1.3.1.38
   NADP+ + Decanoyl-CoA (n-C10:0CoA) <=> H+ + NADPH + trans-Dec-2-enoyl-CoA  (mitochondrion)
   Genes: (AA081045.1) or (AI620219.1) or (ALDH1B1) or (ALDH2) or (ALDH3A2) or (ALDH7A1) or (ALDH9A1) or (AU149534.1) or (T83654.1)
   Evidence: PMID 12654921

181. fatty acid beta oxidation(C10:1-->C8)m
   H2O + CoA + NAD+ + trans-Dec-2-enoyl-CoA => H+ + NADH + Acetyl-CoA + Octanoyl-CoA (n-C8:0CoA)  (mitochondrion)
   Genes: ECHS1 and HADH and ACAA2
   Evidence: PMID 20195903, 20490924

182. fatty acid beta oxidation(C14:1-->C14:1OH)m
   H2O + FAD + 7-tetradecenoylcoa => FADH2 + 3-hydroxy tetradecenoyl-7-coa  (mitochondrion)
   Genes: ACADVL and HADHA
   Evidence: PMID 21281499

183. transport of 3-hydroxytetradecenoyl coa from mitochondria into cytosol
   3-hydroxy tetradecenoyl-7-coa [mitochondrion] <=> 3-hydroxy tetradecenoyl-7-coa [cytosol]
   Genes: DBI
   Evidence: PMID 20511713, 11859412, 16908521, 8001684
   Note: acyl coA binding protein is localized in cytosol, nucelus, golgi, E.R., mitochondrial inter memebrane space. In mitochondria its released when the integrity of the organelle is compromised. It has wide role in lipid metabolism, also acts as a coA transporter between different cellular compartments. can transport accumulated acyl coAs from cutosol into mitochondria for beta oxidation or into cytosol for either transport into other compartemnts or for elliciting signalling cascades.

184. production of 3-hydroxytetradecenoyl carnitine
   L-Carnitine + 3-hydroxy tetradecenoyl-7-coa <=> CoA + 3-hydroxy tetradecenoyl-7-carnitine  (cytosol)
   Genes: CPT1A or CPT1B or CPT1C
   Evidence: PMID 21281499

185. excretion of C14:1-OH
   3-hydroxy tetradecenoyl-7-carnitine [cytosol] => 3-hydroxy tetradecenoyl-7-carnitine [extracellular space]
   Evidence: PMID 21281499

186. production of 3-hydroxyhexadecenoylcoA
   H2O + FAD + Hexadecenoyl-CoA (n-C16:1CoA) => FADH2 + 3-hydroxyhexadecenoylcoa  (mitochondrion)
   Genes: ACADVL and HADHA
   Evidence: PMID 9510849

187. transport of 3-hydroxyhexadecenoylcoa from mitochondria into the cytosol
   3-hydroxyhexadecenoylcoa [mitochondrion] <=> 3-hydroxyhexadecenoylcoa [cytosol]
   Genes: DBI
   Evidence: PMID 20511713, 11859412, 16908521, 8001684
   Note: acyl coA binding protein is localized in cytosol, nucelus, golgi, E.R., mitochondrial inter memebrane space. In mitochondria its released when the integrity of the organelle is compromised. It has wide role in lipid metabolism, also acts as a coA transporter between different cellular compartments. can transport accumulated acyl coAs from cutosol into mitochondria for beta oxidation or into cytosol for either transport into other compartemnts or for elliciting signalling cascades.

188. production of 3-hydroxyhexadecenoylcarnitine
   L-Carnitine + 3-hydroxyhexadecenoylcoa <=> CoA + 3-hydroxyhexadecenoylcarnitine  (cytosol)
   Genes: CPT1A or CPT1B or CPT1C

189. transport of 3-hydroxyhexadecenoyl carnitine into extra cellular space
   3-hydroxyhexadecenoylcarnitine [cytosol] => 3-hydroxyhexadecenoylcarnitine [extracellular space]
   Note: elevated C16:1OH in LCHAD and TFP deficiency

190. carnitine transferase, EC 2.3.1.21
   L-Carnitine + arachidyl coenzyme A => CoA + arachidyl carnitine  (cytosol)
   Genes: (CPT1B) or (CPT1A) or (CPT1B) or (CPT1B) or (CPT1B) or (CPT1C)

191. transport into the mitochondria (carnitine)
   arachidyl carnitine [cytosol] => arachidyl carnitine [mitochondrion]
   Genes: SLC25A20

192. carnitine transferase
   CoA + arachidyl carnitine => L-Carnitine + arachidyl coenzyme A  (mitochondrion)
   Genes: CPT2

193. Beta oxidation of long chain fatty acid, EC 4.2.1.74
   H2O + CoA + NAD+ + FAD + arachidyl coenzyme A => H+ + NADH + Acetyl-CoA + FADH2 + Stearoyl-CoA (n-C18:0CoA)  (mitochondrion)
   Genes: (ACADS) or (ACADM)
   Note: c20:0 -> c18:0 4 step FAO lumped also includes EC 1.1.1.35, 1.1.1.211, 1.3.3.6, 4.2.1.17, 4.2.1.74 NJ

194. Beta oxidation of long chain fatty acid, EC 1.3.99.3
   H2O + CoA + NAD+ + FAD + Stearoyl-CoA (n-C18:0CoA) => H+ + NADH + Acetyl-CoA + FADH2 + Palmitoyl-CoA (n-C16:0CoA)  (mitochondrion)
   Genes: (ACADM) or (ACADM) or (ACADS) or (ACADS)
   Evidence: PMID 2565344, 3035565
   Note: TV Other enzymes: 1.3.3.6, 4.2.1.74, 4.2.1.17, 1.1.1.35, 1.1.1.211

195. Beta oxidation of long chain fatty acid, EC 1.3.99.3
   7 H2O + 7 CoA + 7 NAD+ + 7 FAD + Palmitoyl-CoA (n-C16:0CoA) => 7 H+ + 7 NADH + 8 Acetyl-CoA + 7 FADH2  (mitochondrion)
   Genes: (ACADM) or (ACADS)
   Evidence: PMID 2565344, 3035565
   Note: TV Other enzymes: 1.3.3.6, 4.2.1.74, 4.2.1.17, 1.1.1.35, 1.1.1.211

196. Beta oxidation of long chain fatty acid, EC 4.2.1.74
   4 H2O + 4 CoA + 4 NAD+ + 4 FAD + Palmitoyl-CoA (n-C16:0CoA) => 4 H+ + 4 NADH + 4 Acetyl-CoA + 4 FADH2 + Octanoyl-CoA (n-C8:0CoA)  (mitochondrion)
   Genes: (ACADS) or (ACADM)
   Note: _4 rounds of beta ox c16:0 -> c8:0, 4 step FAO lumped for 2 rounds  also includes EC 1.1.1.35, 1.1.1.211, 1.3.3.6, 4.2.1.17, 4.2.1.74 NJ

197. trans-Hexadec-2-enoyl-CoA reductase Fatty acid elongation in mitochondria EC:1.3.1.38
   NADP+ + Palmitoyl-CoA (n-C16:0CoA) <=> H+ + NADPH + trans-Hexadec-2-enoyl-CoA  (mitochondrion)
   Genes: AOC1
   Evidence: PMID 12654921

198. Beta oxidation  fatty acid, EC 4.2.1.74
   4 H2O + 4 CoA + 4 NAD+ + 3 FAD + trans-Hexadec-2-enoyl-CoA => 4 H+ + 4 NADH + 4 Acetyl-CoA + 3 FADH2 + Octanoyl-CoA (n-C8:0CoA)  (mitochondrion)
   Genes: (ACADM) or (ACADS)
   Note: _4 rounds of beta ox, 1 loss of degree of unsat -> only 3 fad oxidized c16:1 -> c8:0 4 step FAO lumped for 2 rounds  also includes EC 1.1.1.35, 1.1.1.211, 1.3.3.6, 4.2.1.17, 4.2.1.74 NJ

199. Palmitoyl-CoA:oxygen 2-oxidoreductase Fatty acid metabolism EC:1.3.3.6 EC:1.3.99.3
   Palmitoyl-CoA (n-C16:0CoA) + ubiquinone-10 => trans-Hexadec-2-enoyl-CoA + Ubiquinol-10  (mitochondrion)
   Evidence: PMID 17603022, 1774065, 3597357, 6240978, 7876265

200. fatty acid beta oxidation(C16-->C14)m
   H2O + CoA + NAD+ + FAD + Palmitoyl-CoA (n-C16:0CoA) => H+ + NADH + Acetyl-CoA + FADH2 + Tetradecanoyl-CoA (n-C14:0CoA)  (mitochondrion)
   Genes: ACADVL and HADHA and HADHB
   Evidence: PMID 20195903, 20490924
   Note: mitochondrial beta oxidation

201. Beta oxidation of long chain fatty acid, EC 1.3.99.3
   6 H2O + 6 CoA + 6 NAD+ + 6 FAD + Tetradecanoyl-CoA (n-C14:0CoA) => 6 H+ + 6 NADH + 7 Acetyl-CoA + 6 FADH2  (mitochondrion)
   Genes: (ACADS) or (ACADM)
   Evidence: PMID 2565344
   Note: TV Other enzymes: 1.3.3.6, 4.2.1.74, 4.2.1.17, 1.1.1.35, 1.1.1.211

202. trans-Tetradec-2-enoyl-CoA reductase Fatty acid elongation in mitochondria EC:1.3.1.38
   NADP+ + Tetradecanoyl-CoA (n-C14:0CoA) <=> H+ + NADPH + trans-tetradec-2-enoyl-CoA(4-)  (mitochondrion)
   Genes: (LEFTY1) or (PYCR1) or (PYCR2) or (PYCR3)
   Evidence: PMID 12654921

203. (S)-3-Hydroxytetradecanoyl-CoA hydro-lyase Fatty acid elongation in mitochondria / Fatty acid metabolism EC:4.2.1.17
   H2O + trans-tetradec-2-enoyl-CoA(4-) => (S)-3-Hydroxytetradecanoyl-CoA  (mitochondrion)
   Evidence: PMID 8012501, 8188243

204. (S)-3-Hydroxytetradecanoyl-CoA:NAD+ oxidoreductase Fatty acid elongation in mitochondria / Fatty acid metabolism EC:1.1.1.35 EC:1.1.1.211
   NAD+ + (S)-3-Hydroxytetradecanoyl-CoA => H+ + NADH + 3-Oxotetradecanoyl-CoA  (mitochondrion)
   Genes: HSD3B7
   Evidence: PMID 10231530, 10329704, 1550553, 1651711, 7150615, 8188243, 8687463, 9553139

205. Lauroyl-CoA:acetyl-CoA C-acyltransferase Fatty acid elongation in mitochondria / Fatty acid metabolism EC:2.3.1.16
   CoA + 3-Oxotetradecanoyl-CoA => Acetyl-CoA + Dodecanoyl-CoA (n-C12:0CoA)  (mitochondrion)
   Evidence: PMID 1121274, 1679347, 3194209, 6378901, 8241273

206. trans-Dodec-2-enoyl-CoA reductase Fatty acid elongation in mitochondria EC:1.3.1.38
   NADP+ + Dodecanoyl-CoA (n-C12:0CoA) <=> H+ + NADPH + trans-Dodec-2-enoyl-CoA  (mitochondrion)
   Genes: MPST
   Evidence: PMID 12654921

207. dodecenoyl-Coenzyme A delta isomerase, EC 5.3.3.8
   trans-Dodec-2-enoyl-CoA <=> cis-dodec-3-enoyl-CoA(4-)  (mitochondrion)
   Genes: ECI1
   Evidence: PMID 15351645

208. (S)-3-Hydroxydodecanoyl-CoA hydro-lyase Fatty acid elongation in mitochondria / Fatty acid metabolism EC:4.2.1.17
   (S)-3-Hydroxydodecanoyl-CoA <=> H2O + trans-Dodec-2-enoyl-CoA  (mitochondrion)
   Genes: (LEFTY1) or (PYCR1) or (PYCR2) or (PYCR3)
   Evidence: PMID 8012501, 8188243

209. EC:1.3.3.6
   ubiquinone-10 + Dodecanoyl-CoA (n-C12:0CoA) => Ubiquinol-10 + trans-Dodec-2-enoyl-CoA  (mitochondrion)
   Evidence: PMID 17603022, 1774065, 3597357, 6240978, 7876265

210. fatty acid beta oxidation(C12-->C10)m
   H2O + CoA + NAD+ + FAD + Dodecanoyl-CoA (n-C12:0CoA) => H+ + NADH + Acetyl-CoA + FADH2 + Decanoyl-CoA (n-C10:0CoA)  (mitochondrion)
   Genes: ACADM and ECHS1 and HADH and ACAA2
   Evidence: PMID 20195903, 20490924
   Note: mitochondrial beta oxidation.

211. EC:1.3.3.6
   ubiquinone-10 + Decanoyl-CoA (n-C10:0CoA) => Ubiquinol-10 + trans-Dec-2-enoyl-CoA  (mitochondrion)
   Evidence: PMID 17603022, 1774065, 3597357, 6240978, 7876265

212. fatty acid beta oxidation(C10-->OHC10)m
   H2O + FAD + Decanoyl-CoA (n-C10:0CoA) => FADH2 + (S)-3-Hydroxydecanoyl-CoA  (mitochondrion)
   Genes: ACADM and ECHS1
   Evidence: PMID 1730577, 1912723, 7318031

213. transport of (S)-3-Hydroxydecanoyl-CoA from mitochondria into the cytosol
   (S)-3-Hydroxydecanoyl-CoA [mitochondrion] <=> (S)-3-Hydroxydecanoyl-CoA [cytosol]
   Genes: DBI
   Evidence: PMID 20511713, 11859412, 16908521, 8001684
   Note: acyl coA binding protein is localized in cytosol, nucelus, golgi, E.R., mitochondrial inter memebrane space. In mitochondria its released when the integrity of the organelle is compromised. It has wide role in lipid metabolism, also acts as a coA transporter between different cellular compartments. can transport accumulated acyl coAs from cutosol into mitochondria for beta oxidation or into cytosol for either transport into other compartemnts or for elliciting signalling cascades.

214. production of 3-OHdecanoylcarnitinec
   L-Carnitine + (S)-3-Hydroxydecanoyl-CoA <=> CoA + 3-hydroxydecanoylcarnitine  (cytosol)
   Genes: CPT1A or CPT1B or CPT1C

215. transport of 3-hydroxydecanoyl carnitine into extra cellular space
   3-hydroxydecanoylcarnitine [cytosol] => 3-hydroxydecanoylcarnitine [extracellular space]
   Note: increased amounts in MCKAT and SCAD.

216. fatty acid beta oxidation(C10-->C8)m
   H2O + CoA + NAD+ + FAD + Decanoyl-CoA (n-C10:0CoA) => H+ + NADH + Acetyl-CoA + FADH2 + Octanoyl-CoA (n-C8:0CoA)  (mitochondrion)
   Genes: ACADM and ECHS1 and HADH and ACAA2
   Evidence: PMID 20195903, 20490924
   Note: mitochondrial beta oxidation.

217. fatty acid beta oxidation(C12-->OHC12)m
   H2O + FAD + Dodecanoyl-CoA (n-C12:0CoA) => FADH2 + (S)-3-Hydroxydodecanoyl-CoA  (mitochondrion)
   Genes: ACADM and ECHS1
   Evidence: PMID 1730577

218. transport of (S)-3-Hydroxydodecanoyl-CoA from mitochondria into the cytosol
   (S)-3-Hydroxydodecanoyl-CoA [mitochondrion] <=> (S)-3-Hydroxydodecanoyl-CoA [cytosol]
   Genes: DBI
   Evidence: PMID 20511713, 11859412, 16908521, 8001684
   Note: acyl coA binding protein is localized in cytosol, nucelus, golgi, E.R., mitochondrial inter memebrane space. In mitochondria its released when the integrity of the organelle is compromised. It has wide role in lipid metabolism, also acts as a coA transporter between different cellular compartments. can transport accumulated acyl coAs from cutosol into mitochondria for beta oxidation or into cytosol for either transport into other compartemnts or for elliciting signalling cascades.

219. production of 3-OHdodecanoylcarnitinec
   L-Carnitine + (S)-3-Hydroxydodecanoyl-CoA <=> CoA + 3-hydroxydodecanoylcarnitine  (cytosol)
   Genes: CPT1A or CPT1B or CPT1C

220. transport of 3-hydroxydodecanoyl carnitine into extra cellular space
   3-hydroxydodecanoylcarnitine [cytosol] => 3-hydroxydodecanoylcarnitine [extracellular space]
   Note: increased amounts of C12OH in mouse brain in LCHAD.

221. EC:1.3.3.6
   ubiquinone-10 + Tetradecanoyl-CoA (n-C14:0CoA) => Ubiquinol-10 + trans-tetradec-2-enoyl-CoA(4-)  (mitochondrion)
   Evidence: PMID 17603022, 1774065, 3597357, 6240978, 7876265

222. fatty acid beta oxidation(C14-->C12)m
   H2O + CoA + NAD+ + FAD + Tetradecanoyl-CoA (n-C14:0CoA) => H+ + NADH + Acetyl-CoA + FADH2 + Dodecanoyl-CoA (n-C12:0CoA)  (mitochondrion)
   Genes: ACADVL and HADHA and HADHB
   Evidence: PMID 20195903, 20490924
   Note: mitochondrial beta oxidation.

223. fatty acid beta oxidation(C14-->C14OH)m
   H2O + FAD + Tetradecanoyl-CoA (n-C14:0CoA) => FADH2 + (S)-3-Hydroxytetradecanoyl-CoA  (mitochondrion)
   Genes: ACADVL and HADHA
   Evidence: PMID 11427448

224. transport of (S)-3-Hydroxytetradecanoyl-CoA from mitochondria into the cytosol
   (S)-3-Hydroxytetradecanoyl-CoA [mitochondrion] <=> (S)-3-Hydroxytetradecanoyl-CoA [cytosol]
   Genes: DBI
   Evidence: PMID 20511713, 11859412, 16908521, 8001684
   Note: acyl coA binding protein is localized in cytosol, nucelus, golgi, E.R., mitochondrial inter memebrane space. In mitochondria its released when the integrity of the organelle is compromised. It has wide role in lipid metabolism, also acts as a coA transporter between different cellular compartments. can transport accumulated acyl coAs from cutosol into mitochondria for beta oxidation or into cytosol for either transport into other compartemnts or for elliciting signalling cascades.

225. production of 3-hydroxytetradecanoylcarnitine
   L-Carnitine + (S)-3-Hydroxytetradecanoyl-CoA <=> CoA + 3-hydroxy-tetradecanoyl carnitine  (cytosol)
   Genes: CPT1A or CPT1B or CPT1C
   Note: molecular genetics and metabolism,Volume 85, Issue 2, June 2005, Pages 108-114

226. transport of 3-hydroxy-tetradecanoyl carnitine into extra cellular space
   3-hydroxy-tetradecanoyl carnitine [cytosol] => 3-hydroxy-tetradecanoyl carnitine [extracellular space]
   Evidence: PMID 20583174
   Note: abnormal increased pattern in LCHAD.

227. fatty acid beta oxidation(C16-->C16OH)m
   H2O + FAD + Palmitoyl-CoA (n-C16:0CoA) => FADH2 + 3-hydroxyhexadecanoylcoa  (mitochondrion)
   Genes: ACADVL and HADHA
   Evidence: PMID 9510849

228. transport of 3-hydroxyhexadecanoylcoa from mitochondria into the cytosol
   3-hydroxyhexadecanoylcoa [mitochondrion] <=> 3-hydroxyhexadecanoylcoa [cytosol]
   Genes: DBI
   Evidence: PMID 20511713, 11859412, 16908521, 8001684
   Note: acyl coA binding protein is localized in cytosol, nucelus, golgi, E.R., mitochondrial inter memebrane space. In mitochondria its released when the integrity of the organelle is compromised. It has wide role in lipid metabolism, also acts as a coA transporter between different cellular compartments. can transport accumulated acyl coAs from cutosol into mitochondria for beta oxidation or into cytosol for either transport into other compartemnts or for elliciting signalling cascades.

229. production of 3-hydroxyhexadecanoylcarnitinec
   L-Carnitine + 3-hydroxyhexadecanoylcoa <=> CoA + 3-hydroxyhexadecanoylcarnitine  (cytosol)
   Genes: CPT1A or CPT1B or CPT1C

230. transport of 3-hydroxyhexadecanoyl carnitine into extra cellular space
   3-hydroxyhexadecanoylcarnitine [cytosol] => 3-hydroxyhexadecanoylcarnitine [extracellular space]
   Note: elevated C16OH in LCHAD and TFP deficiency

231. fatty acid beta oxidation(C18-->C18OH)m
   H2O + FAD + Stearoyl-CoA (n-C18:0CoA) => FADH2 + (S)-3-Hydroxyoctadecanoyl-CoA  (mitochondrion)
   Genes: ACADVL and HADHA
   Evidence: PMID 11751554

232. transport of (S)-3-Hydroxyoctadecanoyl-CoA from mitochondria into the cytosol
   (S)-3-Hydroxyoctadecanoyl-CoA [mitochondrion] <=> (S)-3-Hydroxyoctadecanoyl-CoA [cytosol]
   Genes: DBI
   Evidence: PMID 20511713, 11859412, 16908521, 8001684
   Note: acyl coA binding protein is localized in cytosol, nucelus, golgi, E.R., mitochondrial inter memebrane space. In mitochondria its released when the integrity of the organelle is compromised. It has wide role in lipid metabolism, also acts as a coA transporter between different cellular compartments. can transport accumulated acyl coAs from cutosol into mitochondria for beta oxidation or into cytosol for either transport into other compartemnts or for elliciting signalling cascades.

233. production of 3-hydroxyoctadecanoylcarnitine
   L-Carnitine + (S)-3-Hydroxyoctadecanoyl-CoA <=> CoA + 3-hydroxyoctadecanoyl carnitine  (cytosol)
   Genes: CPT1A or CPT1B or CPT1C
   Evidence: PMID 7977144

234. transport of 3-hydroxyoctadecanoyl carnitine into extra cellular space
   3-hydroxyoctadecanoyl carnitine [cytosol] => 3-hydroxyoctadecanoyl carnitine [extracellular space]
   Note: elevated in LCHAD and TFP deficiency.

235. production of Palmitoylcarnitine, EC 2.3.1.21
   L-Carnitine + Palmitoyl-CoA (n-C16:0CoA) => CoA + L-palmitoylcarnitine  (cytosol)
   Genes: (CPT1C) or (CPT1B) or (CPT1A) or (CPT1B) or (CPT1B) or (CPT1B)
   Evidence: PMID 1988962

236. C160 transport into the mitochondria
   L-palmitoylcarnitine [cytosol] => L-palmitoylcarnitine [mitochondrion]
   Genes: SLC25A20
   Evidence: PMID 14598172

237. C160 transport into the mitochondria, EC 2.3.1.21
   CoA + L-palmitoylcarnitine => L-Carnitine + Palmitoyl-CoA (n-C16:0CoA)  (mitochondrion)
   Genes: CPT2
   Evidence: PMID 1528846, 1988962

238. production of palmitoleoylcarnitine, EC 2.3.1.21
   L-Carnitine + Hexadecenoyl-CoA (n-C16:1CoA) => CoA + Hexadecenoyl carnitine  (cytosol)
   Genes: (CPT1B) or (CPT1B) or (CPT1B) or (CPT1C) or (CPT1A) or (CPT1B)

239. C161 transport into the mitochondria
   Hexadecenoyl carnitine [cytosol] => Hexadecenoyl carnitine [mitochondrion]
   Genes: SLC25A20

240. transport of Hexadecenoyl-CoA into mitochondrial matrix
   CoA + Hexadecenoyl carnitine => L-Carnitine + Hexadecenoyl-CoA (n-C16:1CoA)  (mitochondrion)
   Genes: CPT2

241. carnitine O-palmitoyltransferase, EC 2.3.1.21
   L-Carnitine + trans-Hexadec-2-enoyl-CoA => CoA + trans-Hexadec-2-enoyl carnitine  (cytosol)
   Genes: (CPT1C) or (CPT1B) or (CPT1B) or (CPT1B) or (CPT1A) or (CPT1B)

242. C161 transport into the mitochondria
   trans-Hexadec-2-enoyl carnitine [cytosol] => trans-Hexadec-2-enoyl carnitine [mitochondrion]
   Genes: SLC25A20

243. C161 transport into the mitochondria, EC 2.3.1.21
   CoA + trans-Hexadec-2-enoyl carnitine => L-Carnitine + trans-Hexadec-2-enoyl-CoA  (mitochondrion)
   Genes: CPT2

244. production of stearoylcarnitine, EC 2.3.1.21
   L-Carnitine + Stearoyl-CoA (n-C18:0CoA) => CoA + stearoylcarnitine  (cytosol)
   Genes: (CPT1B) or (CPT1B) or (CPT1C) or (CPT1B) or (CPT1A) or (CPT1B)
   Evidence: PMID 1988962
   Note: TV (see C160CRN)

245. C180 transport into the mitochondria
   stearoylcarnitine [cytosol] => stearoylcarnitine [mitochondrion]
   Genes: SLC25A20
   Evidence: PMID 14598172

246. carnitine O-stearoyl transferase, EC 2.3.1.21
   CoA + stearoylcarnitine => L-Carnitine + Stearoyl-CoA (n-C18:0CoA)  (mitochondrion)
   Genes: CPT2
   Evidence: PMID 1528846, 1988962

247. transport of Octadecenoyl-CoA into mitochondrial matrix, EC 2.3.1.21
   L-Carnitine + Octadecenoyl-CoA (n-C18:1CoA) => CoA + octadecenoyl carnitine  (cytosol)
   Genes: (CPT1C) or (CPT1B) or (CPT1A) or (CPT1B) or (CPT1B) or (CPT1B)
   Evidence: PMID 1988962

248. C181 transport into the mitochondria
   octadecenoyl carnitine [cytosol] => octadecenoyl carnitine [mitochondrion]
   Genes: SLC25A20
   Evidence: PMID 14598172

249. transport of Octadecenoyl-CoA into mitochondrial matrix
   CoA + octadecenoyl carnitine => L-Carnitine + Octadecenoyl-CoA (n-C18:1CoA)  (mitochondrion)
   Genes: CPT2
   Evidence: PMID 1528846, 1988962

250. Beta oxidation  fatty acid, EC 4.2.1.74
   5 H2O + 5 CoA + 5 NAD+ + 4 FAD + Octadecenoyl-CoA (n-C18:1CoA) => 5 H+ + 5 NADH + 5 Acetyl-CoA + 4 FADH2 + Octanoyl-CoA (n-C8:0CoA)  (mitochondrion)
   Genes: (ACADM) or (ACADS)
   Note: _5 rounds of beta ox, 1 loss of degree of unsat -> 4 fad oxidized c18:1 -> c8:0 4 step FAO lumped for 2 rounds  also includes EC 1.1.1.35, 1.1.1.211, 1.3.3.6, 4.2.1.17, 4.2.1.74 NJ

251. long-chain-acyl-CoA dehydrogenase EC:1.3.99.13, EC 2.3.1.86
   FAD + Octadecenoyl-CoA (n-C18:1CoA) => FADH2 + trans,cis-octadeca-2,9-dienoyl-CoA  (mitochondrion) Closed in the default model.

252. EC:4.2.1.17, EC 2.3.1.86
   H2O + trans,cis-octadeca-2,9-dienoyl-CoA => (S)-3-hydroxyoleyleoyl-CoA  (mitochondrion) Closed in the default model.

253. EC:1.1.1.35, EC 2.3.1.86
   NAD+ + (S)-3-hydroxyoleyleoyl-CoA => NADH + 3-oxooleoyl-CoA  (mitochondrion) Closed in the default model.

254. EC:2.3.1.16, EC 2.3.1.86
   CoA + 3-oxooleoyl-CoA => Acetyl-CoA + palmitoleyl-CoA(4-)  (mitochondrion)
   Genes: (ADH5) or (AI291895.1) Closed in the default model.

255. RE2912, EC 6.2.1.3
   CoA + ATP + Hexadecenoate (n-C16:1) <=> AMP + Diphosphate + palmitoleyl-CoA(4-)  (mitochondrion)
   Genes: (ACSL4) or (ACSL3) or (ACSL1) or (ACSL5) or (ACSL6)
   Evidence: PMID 10479480, 9784915

256. RE2913, EC 1.3.99.3
   FAD + palmitoleyl-CoA(4-) <=> FADH2 + trans,cis-hexadeca-2,9-dienoyl-CoA  (mitochondrion)
   Genes: (ACADM) or (ACADL) or (ACADSB) or (ACOX1)
   Evidence: PMID 1047780, 11135616, 8973539

257. RE2919, EC 4.2.1.17
   H2O + trans,cis-hexadeca-2,9-dienoyl-CoA <=> (S)-3-hydroxypalmitoleoyl-CoA  (mitochondrion)
   Genes: (ECHS1) or (HADHA) or (EHHADH) or (HADHB)
   Evidence: PMID 10407780, 7923814, 9568246, 9920399

258. RE2908, EC 1.1.1.35
   NAD+ + (S)-3-hydroxypalmitoleoyl-CoA <=> H+ + NADH + 3-oxopalmitoleoyl-CoA  (mitochondrion)
   Genes: (HADHA) or (HSD17B4) or (EHHADH) or (HADH) or (HSD17B10) or (HADHB)
   Evidence: PMID 11427448, 7923814, 8319713, 9920399

259. carnitine C20:4 transferase, EC 2.3.1.21
   L-Carnitine + arachidonoyl-CoA(4-) => CoA + C20:4 carnitine  (cytosol)
   Genes: (CPT1A) or (CPT1B) or (CPT1B) or (CPT1B) or (CPT1B) or (CPT1C)
   Evidence: PMID 1988962

260. arachidonic acid transport into the mitochondria
   C20:4 carnitine [cytosol] => C20:4 carnitine [mitochondrion]
   Evidence: PMID 14598172
   Note: TDV C20:4 transport

261. arachidonic acid transport into the mitochondria
   CoA + C20:4 carnitine => L-Carnitine + arachidonoyl-CoA(4-)  (mitochondrion)
   Genes: CPT2
   Evidence: PMID 1528846, 1988962
   Note: TDV C20:4 transport

262. carnitine C22:6 transferase, EC 2.3.1.21
   L-Carnitine + cervonyl coenzyme A => CoA + cervonyl carnitine  (cytosol)
   Genes: (CPT1C) or (CPT1B) or (CPT1A) or (CPT1B) or (CPT1B) or (CPT1B)
   Evidence: PMID 1988962

263. C226 transport into the mitochondria
   cervonyl carnitine [cytosol] => cervonyl carnitine [mitochondrion]
   Evidence: PMID 14598172

264. C226 transport into the mitochondria
   CoA + cervonyl carnitine => L-Carnitine + cervonyl coenzyme A  (mitochondrion)
   Genes: CPT2
   Evidence: PMID 11274214, 1528846, 1988962

265. Beta oxidation of long chain fatty acid, EC 1.3.99.3
   10 H2O + 10 CoA + 10 NAD+ + 4 FAD + cervonyl coenzyme A => 10 H+ + 10 NADH + 11 Acetyl-CoA + 4 FADH2  (mitochondrion)
   Genes: (ACADS) or (ACADM)
   Evidence: PMID 2565344, 3035565
   Note: TV Other enzymes: 1.3.3.6, 4.2.1.74, 4.2.1.17, 1.1.1.35, 1.1.1.211

266. Beta oxidation of long chain fatty acid, EC 4.2.1.74
   H2O + CoA + NAD+ + cervonyl coenzyme A => H+ + NADH + Acetyl-CoA + timnodonyl coenzyme A  (mitochondrion)
   Genes: (ACADS) or (ACADM)
   Evidence: PMID 2565344, 3035565
   Note: _1 round of beta-oxidation, loses degree of desat, so no fad peroxisomal (very long chain FA) c22:6,n-3 -> c20:5, n-3 4 step FAO lumped also includes EC 1.1.1.35, 1.1.1.211, 1.3.3.6, 4.2.1.17, 4.2.1.74 NJ

267. Beta oxidation of fatty acid, EC 4.2.1.74
   H2O + CoA + NAD+ + timnodonyl coenzyme A => H+ + NADH + Acetyl-CoA + stearidonyl coenzyme A  (mitochondrion)
   Genes: (ACADM) or (ACADS)
   Note: _1 round beta ox, 1 degree loss of sat -> no fad oxidation peroxisomal (very long chain FA) c20:5,n-3 -> c18:4, n-3 - final '3' in abbreviation indicates omega3 FA 4 step FAO lumped for 2 rounds  also includes EC 1.1.1.35, 1.1.1.211, 1.3.3.6, 4.2.1.17, 4.2.1.74 NJ

268. Beta oxidation of fatty acid, EC 4.2.1.74
   5 H2O + 5 CoA + 5 NAD+ + FAD + stearidonyl coenzyme A => 5 H+ + 5 NADH + 5 Acetyl-CoA + FADH2 + Octanoyl-CoA (n-C8:0CoA)  (mitochondrion)
   Genes: (ACADM) or (ACADS)
   Note: _5 rounds of beta ox, 4 degrees loss of saturation -> only 1 fad oxidized to fadh2 peroxisomal (very long chain FA) c18:4,n-6 -> c8:0, 4 step FAO lumped for 2 rounds  also includes EC 1.1.1.35, 1.1.1.211, 1.3.3.6, 4.2.1.17, 4.2.1.74 NJ

269. fatty acid beta oxidation(C18:4-->C16:4)m
   H2O + CoA + NAD+ + FAD + stearidonyl coenzyme A => H+ + NADH + Acetyl-CoA + FADH2 + 4,7,10,13-hexadecatetraenoylcoa  (mitochondrion)
   Genes: ACADVL and HADHA and HADHB
   Evidence: PMID 20195903, 20490924

270. fatty acid beta oxidation(C16:4-->C16:5)m
   FAD + 4,7,10,13-hexadecatetraenoylcoa => FADH2 + 2,4,7,10,13-hexadecapentenoylcoa  (mitochondrion)
   Genes: ACADVL
   Note: acyl coA dehydrogenase

271. fatty acid beta oxidation (C16:5-->C16:4)m
   H+ + NADPH + 2,4,7,10,13-hexadecapentenoylcoa => NADP+ + 3,7,10,13-hexadecatetraenoylcoa  (mitochondrion)
   Genes: DECR1
   Evidence: PMID 7818482
   Note: 2,4-dienoyl coA reductase

272. isomerization(C16:4)m
   3,7,10,13-hexadecatetraenoylcoa => 2,7,10,13-hexadecatetraenoylcoa  (mitochondrion)
   Genes: ECI1
   Note: cis-delta3->trans-delta2 isomerase

273. fatty acid beta oxidation(C16:4-->C14:3)m
   H2O + CoA + NAD+ + 2,7,10,13-hexadecatetraenoylcoa => H+ + NADH + Acetyl-CoA + 5,8,11-tetradecatrienoylcoa  (mitochondrion)
   Genes: HADHA and HADHB
   Evidence: PMID 20195903, 20490924
   Note: beta oxidation

274. fatty acid beta oxidation(C14:3-->C12:3)m
   H2O + CoA + NAD+ + FAD + 5,8,11-tetradecatrienoylcoa => H+ + NADH + Acetyl-CoA + FADH2 + 3,6,9-dodecatrienoylcoa  (mitochondrion)
   Genes: ACADVL and HADHA and HADHB
   Evidence: PMID 20195903, 20490924

275. isomerization(C12:3)m
   3,6,9-dodecatrienoylcoa => 2,6,9-dodecatrienoylcoa  (mitochondrion)
   Genes: ECI1
   Note: cis-delta3->trans-delta2 isomerase

276. fatty acid beta oxidation(C12:3-->C10:2)m
   H2O + CoA + NAD+ + 2,6,9-dodecatrienoylcoa => H+ + NADH + Acetyl-CoA + 4,7-decadienoylcoa  (mitochondrion)
   Genes: ECHS1 and HADH and ACAA2
   Evidence: PMID 20195903, 20490924

277. fatty acid beta oxidation(C10:2-->C10:3)m
   FAD + 4,7-decadienoylcoa => FADH2 + 2,4,7-decatrienoylcoa  (mitochondrion)
   Genes: ACADM
   Evidence: PMID 15337167

278. fatty acid beta oxidation(C10:3-->C10:2)m
   H+ + NADPH + 2,4,7-decatrienoylcoa => NADP+ + 3,7-decadienoylcoa  (mitochondrion)
   Genes: DECR1
   Evidence: PMID 7818482
   Note: 2,4-dienoyl coA reductase

279. isomerization(C10:2)m
   3,7-decadienoylcoa => 2,7-decadienoylcoa  (mitochondrion)
   Genes: ECI1
   Note: cis-delta3->trans-delta2 isomerase

280. fatty acid beta oxidation(C10:2-->C8:1)m
   H2O + CoA + NAD+ + 2,7-decadienoylcoa => H+ + NADH + Acetyl-CoA + 5-octenoylcoa  (mitochondrion)
   Genes: ECHS1 and HADH and ACAA2
   Evidence: PMID 20195903, 20490924

281. fatty acid beta oxidation(C8:1-->C6:1)m
   H2O + CoA + NAD+ + FAD + 5-octenoylcoa => H+ + NADH + Acetyl-CoA + FADH2 + 3-hexenoylcoa  (mitochondrion)
   Genes: ACADM and ECHS1 and HADH and ACAA2
   Evidence: PMID 20195903, 20490924

282. isomerization(C6:1)m
   3-hexenoylcoa => trans-Hex-2-enoyl-CoA  (mitochondrion)
   Genes: ECI1
   Note: cis-delta3->trans-delta2 isomerase

283. fatty acid beta oxidation(C6:1-->C4:0)m
   H2O + CoA + NAD+ + trans-Hex-2-enoyl-CoA => H+ + NADH + Acetyl-CoA + Butanoyl-CoA  (mitochondrion)
   Genes: ECHS1 and HADH and ACAA2
   Evidence: PMID 20195903, 20490924

284. fatty acid beta oxidation(C22:6-->C22:7)m
   FAD + cervonyl coenzyme A => FADH2 + 2,4,7,10,13,16,19-docosaheptenoylcoa  (mitochondrion)
   Genes: ACADVL
   Note: acyl coA dehydrogenase

285. fatty acid beta oxidation(C22:7-->C22:6)m
   H+ + NADPH + 2,4,7,10,13,16,19-docosaheptenoylcoa => NADP+ + 3,7,10,13,16,19-docosahexenoylcoa  (mitochondrion)
   Genes: DECR1
   Evidence: PMID 7818482
   Note: 2,4-dienoyl coA reductase

286. isomerization(C22:6)m
   3,7,10,13,16,19-docosahexenoylcoa => 2,7,10,13,16,19-docosahexenoylcoa  (mitochondrion)
   Genes: ECI1
   Note: cis-delta3->trans-delta2 isomerase

Subsystem: Fatty acid oxidation